# Glyoxylate and dicarboxylate metabolism - Pandoraea pnomenusa DSM 16536
KEGG pathway ppnm00630
Organism: Pandoraea pnomenusa DSM 16536 (Prokaryotes > Bacteria > Betaproteobacteria > Pandoraea)
Derived from the reference map by orthology, which does not show that the pathway is active here.
Class: Metabolism > Carbohydrate metabolism

Glyoxylate cycle (module M00012, complete in this genome)
1) Acetyl-CoA + Oxaloacetate <=> Citrate. Citrate + CoA <=> Acetyl-CoA + H2O + Oxaloacetate (R00351, EC 2.3.3.1, 2.3.3.5). Catalysed by citrate synthase: LV28_01780, LV28_21540, gltA (LV28_23910); 2-methylcitrate synthase: LV28_05265.
2) Citrate <=> cis-Aconitate. Citrate <=> cis-Aconitate + H2O (R01325, EC 4.2.1.3). Catalysed by aconitate hydratase 2 / 2-methylisocitrate dehydratase: LV28_04935; aconitate hydratase A / 2-methylisocitrate dehydratase: acnA (LV28_23865).
3) cis-Aconitate <=> Isocitrate. Isocitrate <=> cis-Aconitate + H2O (R01900, EC 4.2.1.3). Catalysed by aconitate hydratase 2 / 2-methylisocitrate dehydratase: LV28_04935; aconitate hydratase A / 2-methylisocitrate dehydratase: acnA.
4) Isocitrate => Glyoxylate. Isocitrate <=> Succinate + Glyoxylate (R00479, EC 4.1.3.1). Catalysed by isocitrate/methylisocitrate lyase: LV28_00815.
5) Acetyl-CoA + Glyoxylate <=> (S)-Malate. (S)-Malate + CoA <=> Acetyl-CoA + H2O + Glyoxylate (R00472, EC 2.3.3.9). Catalysed by malate synthase: LV28_00835, LV28_14735.
6) (S)-Malate <=> Oxaloacetate. (S)-Malate + NAD+ <=> Oxaloacetate + NADH + H+ (R00342, EC 1.1.1.37). Catalysed by malate dehydrogenase: LV28_23875.

Photorespiration (module M00532, partly present)
1) D-Ribulose 1,5-bisphosphate => 2-Phosphoglycolate + 3-Phospho-D-glycerate. Reaction R03140. No gene is listed for this step.
2) 2-Phosphoglycolate => Glycolate. 2-Phosphoglycolate + H2O <=> Glycolate + Orthophosphate (R01334, EC 3.1.3.18). Catalysed by phosphoglycolate phosphatase: LV28_09915, LV28_11615.
3) Glycolate + Oxygen <=> Glyoxylate + Hydrogen peroxide (R00475, EC 1.1.3.15). Catalysed by glycolate dehydrogenase FAD-linked subunit: LV28_09370, LV28_10015; glycolate dehydrogenase FAD-binding subunit: glcE (LV28_09380), glcE (LV28_10020); glycolate dehydrogenase iron-sulfur subunit: glcF (LV28_10025).
4) Hydrogen peroxide => Oxygen. 2 Hydrogen peroxide <=> Oxygen + 2 H2O (R00009, EC 1.11.1.6). Catalysed by catalase: LV28_11340, LV28_15985, LV28_18770.
5) From the product of step 3: Glyoxylate + L-Glutamate => 2-Oxoglutarate + Glycine. Glycine + 2-Oxoglutarate <=> Glyoxylate + L-Glutamate (R00372, EC 2.6.1.44, 2.6.1.-). Catalysed by alanine-glyoxylate transaminase / serine-glyoxylate transaminase / serine-pyruvate transaminase: LV28_07160; 2-aminoadipate transaminase: LV28_17440, LV28_23220.
Alternative to step 5: Glyoxylate => Glycine. L-Alanine + Glyoxylate <=> Pyruvate + Glycine (R00369, EC 2.6.1.44, 2.6.1.-). Catalysed by alanine-glyoxylate transaminase / serine-glyoxylate transaminase / serine-pyruvate transaminase: LV28_07160; 2-aminoadipate transaminase: LV28_17440, LV28_23220.
6) Glycine => L-Serine. 5,10-Methylenetetrahydrofolate + Glycine + H2O <=> Tetrahydrofolate + L-Serine (R00945, EC 2.1.2.1). Catalysed by glycine hydroxymethyltransferase: glyA (LV28_06820).
7) L-Serine + Glyoxylate <=> Hydroxypyruvate + Glycine (R00588, EC 2.6.1.45). Catalysed by alanine-glyoxylate transaminase / serine-glyoxylate transaminase / serine-pyruvate transaminase: LV28_07160.
8) Hydroxypyruvate => D-Glycerate. D-Glycerate + NAD+ <=> Hydroxypyruvate + NADH + H+ (R01388, EC 1.1.1.81). Catalysed by glyoxylate/hydroxypyruvate/2-ketogluconate reductase: LV28_09965, LV28_18510. Alternatively: D-Glycerate + NADP+ <=> Hydroxypyruvate + NADPH + H+ (R01392, EC 1.1.1.79, 1.1.1.81). Catalysed by glyoxylate/hydroxypyruvate/2-ketogluconate reductase: LV28_09965, LV28_18510.
9) D-Glycerate => 3-Phospho-D-glycerate. Reaction R01514. No gene is listed for this step.
10) From the product of step 7: Glycine => Ammonia. Glycine + Tetrahydrofolate + NAD+ <=> 5,10-Methylenetetrahydrofolate + Ammonia + CO2 + NADH + H+ (R01221, EC 1.4.1.27). Catalysed by glycine cleavage system P protein (glycine dehydrogenase): LV28_13735; dihydrolipoyl dehydrogenase: LV28_04075, LV28_24425; glycine cleavage system T protein (aminomethyltransferase): LV28_13745; glycine cleavage system H protein: LV28_13740.

Further reactions
Acetyl-CoA => Acetoacetyl-CoA. 2 Acetyl-CoA <=> CoA + Acetoacetyl-CoA (R00238, EC 2.3.1.9). Catalysed by acetyl-CoA C-acetyltransferase: LV28_03540, LV28_03855, LV28_03880, LV28_08320, LV28_14895, LV28_16380, LV28_17390.
Acetoacetyl-CoA => (R)-3-Hydroxybutanoyl-CoA. (R)-3-Hydroxybutanoyl-CoA + NADP+ <=> Acetoacetyl-CoA + NADPH + H+ (R01977, EC 1.1.1.36). Catalysed by acetoacetyl-CoA reductase: LV28_03000, LV28_03875.
Glyoxylate => 2-Hydroxy-3-oxopropanoate. 2 Glyoxylate <=> 2-Hydroxy-3-oxopropanoate + CO2 (R00013, EC 4.1.1.47). Catalysed by tartronate-semialdehyde synthase: LV28_00635.
Formate <=> CO2. Formate + NAD+ <=> H+ + CO2 + NADH (R00519, EC 1.17.1.9). Catalysed by formate dehydrogenase: LV28_17740; formate dehydrogenase major subunit: LV28_01360, LV28_22160, LV28_22330, LV28_22335; formate dehydrogenase iron-sulfur subunit: LV28_01355, LV28_22165, LV28_22340; formate dehydrogenase subunit delta: LV28_01370, LV28_22155; formate dehydrogenase subunit gamma: LV28_01350, LV28_22170, LV28_22345.
Oxalyl-CoA => Formyl-CoA. Oxalyl-CoA <=> Formyl-CoA + CO2 (R01908, EC 4.1.1.8). Catalysed by oxalyl-CoA decarboxylase: LV28_22195.
Glycolate <=> Glyoxylate. Glycolate + NADP+ <=> Glyoxylate + NADPH + H+ (R00465, EC 1.1.1.79). Catalysed by glyoxylate/hydroxypyruvate/2-ketogluconate reductase: LV28_09965, LV28_18510.
Glycolate => Glyoxylate. Glycolate + Acceptor <=> Glyoxylate + Reduced acceptor (R00476, EC 1.1.99.14). Catalysed by glycolate dehydrogenase FAD-linked subunit: LV28_09370, LV28_10015; glycolate dehydrogenase FAD-binding subunit: glcE; glycolate dehydrogenase iron-sulfur subunit: glcF.
L-Glutamate => L-Glutamine. ATP + L-Glutamate + Ammonia <=> ADP + Orthophosphate + L-Glutamine (R00253, EC 6.3.1.2). Catalysed by glutamine synthetase: glnA (LV28_00285).
Hydroxypyruvate <=> 2-Hydroxy-3-oxopropanoate (R01394, EC 5.3.1.22). Catalysed by hydroxypyruvate isomerase: LV28_00630.
D-Glycerate <=> 2-Hydroxy-3-oxopropanoate. D-Glycerate + NAD+ <=> 2-Hydroxy-3-oxopropanoate + NADH + H+ (R01745, EC 1.1.1.60). Catalysed by 2-hydroxy-3-oxopropionate reductase: LV28_00625, LV28_20685.
D-Glycerate <=> 2-Hydroxy-3-oxopropanoate. D-Glycerate + NADP+ <=> 2-Hydroxy-3-oxopropanoate + NADPH + H+ (R01747, EC 1.1.1.60). Catalysed by 2-hydroxy-3-oxopropionate reductase: LV28_00625, LV28_20685.
D-Glycerate => 2-Phospho-D-glycerate. D-Glycerate + ATP <=> 2-Phospho-D-glycerate + ADP (R08572, EC 2.7.1.165). Catalysed by glycerate 2-kinase: LV28_05245.
Acetate => Acetyl-CoA. ATP + Acetate + CoA <=> AMP + Diphosphate + Acetyl-CoA (R00235, EC 6.2.1.1). Catalysed by acetyl-CoA synthetase: LV28_04145, LV28_04860, LV28_21985.
4-Hydroxy-2-oxoglutarate <=> Pyruvate + Glyoxylate (R00470, EC 4.1.3.42). Catalysed by 2-dehydro-3-deoxyphosphogluconate aldolase / (4S)-4-hydroxy-2-oxoglutarate aldolase: LV28_18525.
N-Formylderivatives => Formate. 10-Formyltetrahydrofolate + H2O <=> Formate + Tetrahydrofolate (R00944, EC 3.5.1.10). Catalysed by formyltetrahydrofolate deformylase: purU (LV28_17245).
N-Formylderivatives => Formate. L-Formylkynurenine + H2O <=> Formate + L-Kynurenine (R01959, EC 3.5.1.9). Catalysed by arylformamidase: LV28_07445.
meso-Tartaric acid <=> 2-Hydroxy-3-oxosuccinate. meso-Tartaric acid + NAD+ <=> 2-Hydroxy-3-oxosuccinate + NADH + H+ (R02545, EC 1.1.1.93). Catalysed by tartrate dehydrogenase/decarboxylase / D-malate dehydrogenase: LV28_17870.
(R,R)-Tartaric acid <=> 2-Hydroxy-3-oxosuccinate. (R,R)-Tartaric acid + NAD+ <=> 2-Hydroxy-3-oxosuccinate + NADH + H+ (R06180, EC 1.1.1.93). Catalysed by tartrate dehydrogenase/decarboxylase / D-malate dehydrogenase: LV28_17870.

Other genes on the map
LV28_18855: acetyl-coenzyme
LV28_05485: glyoxylate/hydroxypyruvate reductase
LV28_16280: glyoxylate/hydroxypyruvate reductase
LV28_22200: formyl-coenzyme
LV28_22210: formyl-coenzyme

Modules complete in this genome
Glyoxylate cycle (M00012)
Glycine cleavage system (M00621)
